E3R11 (sirno/niche_expansion_data): Carbohydrates and related molecules
Organism: an organism or community that the file does not name
5 reactions and 3 genes.
The model file names no subsystems; reactions are grouped by the subsystem or pathway that their identifiers have in BiGG, VMH, KEGG or MetaCyc, so a group may be only a fragment of its pathway.

reaction | equation | compartment | EC | gene rule | PMID
ALDD3: Aldehyde dehydrogenase  propanal  NAD | H2O + Nicotinamide adenine dinucleotide + Propanal -> 2 H+ + Nicotinamide adenine dinucleotide - reduced + Propionate (n-C3:0) | cytosol | - | SEED_fig_6666666_304704_peg_3311 | -
ALDD31_1: Aldehyde dehydrogenase  aminoacetaldehyde  NAD | H2O + Nicotinamide adenine dinucleotide + Aminoacetaldehyde -> Glycine + H+ + Nicotinamide adenine dinucleotide - reduced | cytosol | - | SEED_fig_6666666_304704_peg_3311 | -
GLXCBL: Glyoxalate carboligase | 2 Glyoxylate + H+ -> CO2 + 2 Hydroxy 3 oxopropanoate | cytosol | 4.1.1.47 | - | -
HOXPRx: 2 hydroxy 3 oxopropionate reductase  NAD | (R)-Glycerate + Nicotinamide adenine dinucleotide <-> H+ + Nicotinamide adenine dinucleotide - reduced + 2 Hydroxy 3 oxopropanoate | cytosol | 1.1.1, 1.1.1.60 | SEED_fig_6666666_304704_peg_719 | -
S6PG: Salicin 6 phosphate glucohydrolase | H2O + Salicin 6-phosphate -> D-Glucose 6-phosphate + 2 Hydroxymethyl phenol | cytosol | 3.2.1.86 | SEED_fig_6666666_304704_peg_985 | -

Genes: SEED_fig_6666666_304704_peg_3311, SEED_fig_6666666_304704_peg_719, SEED_fig_6666666_304704_peg_985